AGORA2 Escherichia coli 180200: Cell wall biosynthesis
Organism: Escherichia coli 180200
39 reactions and 37 genes.

1. R07384
   CMP + 2 H+ + Plasmenylethanolamine <=> 1-Alkenyl-2-acylglycerol + CDP-ethanolamine(1-)  (cytosol)
   Genes: EC180200_RS02335 or WP_000964131.1
   MetaNetX MNXR17268

2. Ethanolamine ammonia-lyase, EC 4.3.1.7
   Ethanolamine => Acetaldehyde + Ammonium  (cytosol)
   Genes: (WP_000372367.1 or EC180200_RS14830) or (WP_001390129.1 or EC180200_RS08255)
   Rhea 15316; KEGG R00749; MetaNetX MNXR97968

3. Ethanolamine phosphorylase, EC 4.99.1.-
   Ethanolamine + phosphate => (2-Aminoethyl)phosphonate + Hydrogen peroxide  (cytosol)
   Genes: EC180200_RS19915
   MetaNetX MNXR15609

4. glucosamine-1-phosphate N-acetyltransferase, EC 2.3.1.157
   Acetyl-CoA + D-Glucosamine 1-phosphate => N-Acetyl-D-glucosamine 1-phosphate + CoA + H+  (cytosol)
   Genes: 1116104.3.4203_5_4.peg
   MetaNetX MNXR2417

5. glutamine synthetase (uaaAgld), EC 6.3.1.2
   ATP + Ammonium + Undecaprenyl-diphospho-N-acetylmuramoyl-(N-acetylglucosamine)-L-alanyl-D-glutamyl-L-lysyl-D-alanyl-D-alanine => ADP + H+ + phosphate + Undecaprenyl-diphospho-N-acetylmuramoyl-(N-acetylglucosamine)-L-alanyl-D-glutaminyl-L-lysyl-D-alanyl-D-alanine  (cytosol)
   Genes: EC180200_RS22790
   MetaNetX MNXR83019

6. 3-hydroxybutyryl-CoA dehydrogenase, EC 1.1.1.157
   3-hydroxyadipyl-CoA + NAD+ => 2 H+ + NADH + 3-Oxoadipyl-CoA  (cytosol)

7. Hexadecanoyl(palmitoyl)-glycerol-3-phosphate O-acyltransferase
   Glycerol 3-phosphate + fa6coa,Iso-C16:0 CoA Isohexadecanoyl-CoA <=> 1-hexadecanoyl-sn-glycerol 3-phosphate + CoA  (cytosol)
   Genes: (EC180200_RS23750 or WP_001272796.1) or (EC180200_RS18530 and EC180200_RS07820)
   MetaNetX MNXR80496

8. phosphoglucosamine mutase, EC 5.4.2.10
   D-Glucosamine 1-phosphate <=> D-Glucosamine 6-phosphate  (cytosol)
   Genes: 1116104.3.3655_3.peg
   MetaNetX MNXR4183

9. Stearoyl-glycerol-3-phosphate O-acyltransferase
   Glycerol 3-phosphate + Stearoyl-CoA (n-C18:0CoA) => 1-octadecanoyl-sn-glycerol 3-phosphate + CoA  (cytosol)
   Genes: (WP_001272796.1 or EC180200_RS23750) or (EC180200_RS07820 and EC180200_RS18530)
   MetaNetX MNXR92341

10. Tetradecanoyl-CoA(myristoyl)-glycerol-3-phosphate O-acyltransferase
   Glycerol 3-phosphate + Tetradecanoyl-CoA (n-C14:0CoA) <=> 1-tetradecanoyl-sn-glycerol 3-phosphate + CoA  (cytosol)
   Genes: (EC180200_RS23750 or WP_001272796.1) or (EC180200_RS07820 and EC180200_RS18530)
   MetaNetX MNXR28660

11. dTDP-4-amino-4,6-dideoxy-D-glucose transaminase, EC 2.6.1.59
   dTDP-4-dehydro-6-deoxy-alpha-D-glucose(2-) + L-glutamate => 2-Oxoglutarate + dTDP-4-amino-4,6-dideoxy-D-galactose  (cytosol)
   Genes: EC180200_RS22345
   MetaNetX MNXR76035

12. dTDP-4-amino-4,6-dideoxy-D-glucose acetyltransferase, EC 2.3.1.210
   Acetyl-CoA + dTDP-4-amino-4,6-dideoxy-D-galactose => CoA + dTDP-4-acetamido-4,6-dideoxy-D-galactose + H+  (cytosol)
   Genes: EC180200_RS22340
   MetaNetX MNXR94268

13. DTDP-4-Dehydrorhamnose 3, 5-Epimerase, EC 5.1.3.13
   dTDP-4-dehydro-6-deoxy-alpha-D-glucose(2-) => dTDP-4-dehydro-6-deoxy-L-mannose(2-)  (cytosol)
   MetaNetX MNXR74752

14. myristoyl-lipoteichoic acid synthesis (n=24), linked, N-acetylglucosamine substituted, EC 2.7.8.-
   Myristoyllipoteichoic acid (n=24), linked, unsubstituted + 24 UDP-N-acetyl-alpha-D-glucosamine(2-) <=> 24 H+ + Myristoyllipoteichoic acid (n=24), linked, N-acetyl-D-glucosamine + 24 UDP  (cytosol)
   Genes: EC180200_RS22310
   MetaNetX MNXR67455

15. palmitoyl-lipoteichoic acid synthesis (n=24), linked, N-acetylglucosamine substituted, EC 2.7.8.-
   Palmitoyllipoteichoic acid (n=24), linked, unsubstituted + 24 UDP-N-acetyl-alpha-D-glucosamine(2-) <=> 24 H+ + Palmitoyllipoteichoic acid (n=24), linked, N-acetyl-D-glucosamine + 24 UDP  (cytosol)
   Genes: EC180200_RS22310
   MetaNetX MNXR67454

16. stearoyl-lipoteichoic acid synthesis (n=24), linked, N-acetylglucosamine substituted, EC 2.7.8.-
   Stearoyllipoteichoic acid (n=24), linked, unsubstituted + 24 UDP-N-acetyl-alpha-D-glucosamine(2-) <=> 24 H+ + Stearoyllipoteichoic acid (n=24), linked, N-acetyl-D-glucosamine + 24 UDP  (cytosol)
   Genes: EC180200_RS22310
   MetaNetX MNXR67456

17. anteisopentadecanoyl-lipoteichoic acid synthesis (n=24), linked, N-acetylglucosamine substituted, EC 2.7.8.-
   Anteisopentadecanoyllipoteichoic acid (n=24), linked, unsubstituted + 24 UDP-N-acetyl-alpha-D-glucosamine(2-) <=> Anteisopentadecanoyllipoteichoic acid (n=24), linked, N-acetyl-D-glucosamine + 24 H+ + 24 UDP  (cytosol)
   Genes: EC180200_RS22310
   MetaNetX MNXR67461

18. anteisoheptadecanoyl-lipoteichoic acid synthesis (n=24), linked, N-acetylglucosamine substituted, EC 2.7.8.-
   Anteisoheptadecanoyllipoteichoic acid (n=24), linked, unsubstituted + 24 UDP-N-acetyl-alpha-D-glucosamine(2-) <=> Anteisoheptadecanoyllipoteichoic acid (n=24), linked, N-acetyl-D-glucosamine + 24 H+ + 24 UDP  (cytosol)
   Genes: EC180200_RS22310
   MetaNetX MNXR67458

19. isotetradecanoyl-lipoteichoic acid synthesis (n=24), linked, N-acetylglucosamine substituted, EC 2.7.8.-
   Isotetradecanoyllipoteichoic acid (n=24), linked, unsubstituted + 24 UDP-N-acetyl-alpha-D-glucosamine(2-) <=> 24 H+ + Isotetradecanoyllipoteichoic acid (n=24), linked, N-acetyl-D-glucosamine + 24 UDP  (cytosol)
   Genes: EC180200_RS22310
   MetaNetX MNXR67459

20. isopentadecanoyl-lipoteichoic acid synthesis (n=24), linked, N-acetylglucosamine substituted, EC 2.7.8.-
   Isopentadecanoyllipoteichoic acid (n=24), linked, unsubstituted + 24 UDP-N-acetyl-alpha-D-glucosamine(2-) <=> 24 H+ + Isopentadecanoyllipoteichoic acid (n=24), linked, N-acetyl-D-glucosamine + 24 UDP  (cytosol)
   Genes: EC180200_RS22310
   MetaNetX MNXR67460

21. isohexadecanoyl-lipoteichoic acid synthesis (n=24), linked, N-acetylglucosamine substituted, EC 2.7.8.-
   Isohexadecanoyllipoteichoic acid (n=24), linked, unsubstituted + 24 UDP-N-acetyl-alpha-D-glucosamine(2-) <=> 24 H+ + Isohexadecanoyllipoteichoic acid (n=24), linked, N-acetyl-D-glucosamine + 24 UDP  (cytosol)
   Genes: EC180200_RS22310
   MetaNetX MNXR67462

22. isoheptadecanoyl-lipoteichoic acid synthesis (n=24), linked, N-acetylglucosamine substituted, EC 2.7.8.-
   Isoheptadecanoyllipoteichoic acid (n=24), linked, unsubstituted + 24 UDP-N-acetyl-alpha-D-glucosamine(2-) <=> 24 H+ + Isoheptadecanoyllipoteichoic acid (n=24), linked, N-acetyl-D-glucosamine + 24 UDP  (cytosol)
   Genes: EC180200_RS22310
   MetaNetX MNXR67457

23. UDP-N-acetylenolpyruvoylglucosamine reductase, EC 1.1.1.158
   H+ + NADPH + UDP-N-acetyl-3-O-(1-carboxyvinyl)-D-glucosamine => NADP+ + UDP-N-acetylmuramate  (cytosol)
   Genes: EC180200_RS19700 or WP_001016695.1
   MetaNetX MNXR55988

24. UDP-N-acetylmuramoyl-L-alanine synthetase, EC 6.3.2.8
   L-alanine + ATP + UDP-N-acetylmuramate => ADP + H+ + phosphate + UDP-N-acetylmuramoyl-L-alanine  (cytosol)
   Genes: EC180200_RS02355 or (WP_000919231.1 or WP_000044868.1)
   MetaNetX MNXR55986

25. UDP-N-acetylmuramoyl-L-alanyl-D-glutamate synthetase, EC 6.3.2.9
   ATP + D-Glutamate + UDP-N-acetylmuramoyl-L-alanine => ADP + H+ + phosphate + UDP-N-acetylmuramoyl-L-alanyl-D-glutamate  (cytosol)
   Genes: EC180200_RS02340
   MetaNetX MNXR5205

26. UDP-N-acetylmuramoyl-L-alanyl-D-glutamate:L-lysine ligase
   ATP + L-lysine + UDP-N-acetylmuramoyl-L-alanyl-D-glutamate <=> ADP + H+ + phosphate + UDP-N-acetylmuramoyl-L-alanyl-alpha-D-glutamyl-L-lysine  (cytosol)
   Genes: WP_001388877.1 or WP_000192748.1 or EC180200_RS17215 or EC180200_RS00350

27. UDP-N-acetylmuramoyl-L-alanyl-D-glutamyl-meso-2,6-diaminopimelate synthetase, EC 6.3.2.13
   meso-2,6-Diaminoheptanedioate + ATP + UDP-N-acetylmuramoyl-L-alanyl-D-glutamate => ADP + H+ + phosphate + UDP-N-acetylmuramoyl-L-alanyl-D-gamma-glutamyl-meso-2,6-diaminopimelate  (cytosol)
   Genes: EC180200_RS02325
   MetaNetX MNXR5186

28. UDP-N-acetylmuramoyl-L-alanyl-D-glutamyl-meso-2,6-diaminopimeloyl-D-alanyl-D-alanine synthetase, EC 6.3.2.15
   D-Alanyl-D-alanine + ATP + UDP-N-acetylmuramoyl-L-alanyl-D-gamma-glutamyl-meso-2,6-diaminopimelate => ADP + H+ + phosphate + UDP-N-acetylmuramoyl-L-alanyl-D-glutamyl-meso-2,6-diaminopimeloyl-D-alanyl-D-alanine  (cytosol)
   MetaNetX MNXR5251

29. phospho-N-acetylmuramoyl-pentapeptide-transferase (meso-2,6-diaminopimelate), EC 2.7.8.13
   Undecaprenyl phosphate + UDP-N-acetylmuramoyl-L-alanyl-D-glutamyl-meso-2,6-diaminopimeloyl-D-alanyl-D-alanine => Undecaprenyl-diphospho-N-acetylmuramoyl-L-alanyl-D-glutamyl-meso-2,6-diaminopimeloyl-D-alanyl-D-alanine + UMP  (cytosol)
   Genes: EC180200_RS02335 or WP_000964131.1
   MetaNetX MNXR4101

30. UDP-N-acetylglucosamine-N-acetylmuramyl-(pentapeptide)pyrophosphoryl-undecaprenol N-acetylglucosamine transferase, EC 2.4.1.227
   UDP-N-acetyl-alpha-D-glucosamine(2-) + Undecaprenyl-diphospho-N-acetylmuramoyl-L-alanyl-D-glutamyl-meso-2,6-diaminopimeloyl-D-alanyl-D-alanine => H+ + Undecaprenyl-diphospho-N-acetylmuramoyl-(N-acetylglucosamine)-L-ala-D-glu-meso-2,6-diaminopimeloyl-D-ala-D-ala + UDP  (cytosol)
   Genes: WP_000016559.1 or EC180200_RS02350
   MetaNetX MNXR55985

31. glutamine synthetase (uaagmda), EC 6.3.1.2
   ATP + Ammonium + Undecaprenyl-diphospho-N-acetylmuramoyl-(N-acetylglucosamine)-L-ala-D-glu-meso-2,6-diaminopimeloyl-D-ala-D-ala => ADP + H+ + phosphate + Undecaprenyl-diphospho-N-acetylmuramoyl-(N-acetylglucosamine)-L-alanyl-D-glutaminyl-meso-2,6-diaminopimeloyl-D-alanyl-D-alanine  (cytosol)
   Genes: EC180200_RS22790
   MetaNetX MNXR83021

32. Peptidoglycan subunit synthesis
   Peptidoglycan polymer (n-1 subunits) + H+ + Undecaprenyl-diphospho-N-acetylmuramoyl-(N-acetylglucosamine)-L-ala-D-glu-meso-2,6-diaminopimeloyl-D-ala-D-ala => Peptidoglycan polymer (n subunits) + CO2 + Undecaprenyl diphosphate  (cytosol)
   Genes: EC180200_RS20050 or EC180200_RS02655
   MetaNetX MNXR67415

33. undecaprenyl-diphosphatase, EC 3.6.1.27
   H2O + Undecaprenyl diphosphate => H+ + phosphate + Undecaprenyl phosphate  (cytosol)
   Genes: EC180200_RS18520 or WP_001305111.1 or WP_000892317.1
   MetaNetX MNXR55989

34. UDP-N-acetylglucosamine:undecaprenylphosphate N-acetylglucosamine -1-phosphate transferase, EC 2.7.8.33
   UDP-N-acetyl-alpha-D-glucosamine(2-) + Undecaprenyl phosphate => UMP + Undecaprenyl diphospho N-acetyl-glucosamine  (cytosol)
   Genes: EC180200_RS22310
   MetaNetX MNXR81467

35. phospho-N-acetylmuramoyl-pentapeptide-transferase (gamma-glutamate), EC 2.7.8.13
   UDP-N-acetylmuramoyl-L-alanyl-gamma-D-glutamyl-L-lysyl-D-alanyl-D-alanine + Undecaprenyl phosphate => Undecaprenyl-diphospho-N-acetylmuramoyl-L-alanyl-gamma-D-glutamyl-L-lysyl-D-alanyl-D-alanine + UMP  (cytosol)
   Genes: EC180200_RS02335 or WP_000964131.1
   MetaNetX MNXR55822

36. UDP-N-acetylglucosamine-N-acetylmuramyl-(pentapeptide)pyrophosphoryl-undecaprenol N-acetylglucosamine transferase, EC 2.4.1.227
   Undecaprenyl-diphospho-N-acetylmuramoyl-L-alanyl-gamma-D-glutamyl-L-lysyl-D-alanyl-D-alanine + UDP-N-acetyl-alpha-D-glucosamine(2-) => H+ + Undecaprenyl-diphospho-N-acetylmuramoyl-(N-acetylglucosamine)-L-alanyl-gamma-D-glutamyl-L-lysyl-D-alanyl-D-alanine + UDP  (cytosol)
   Genes: WP_000016559.1 or EC180200_RS02350
   MetaNetX MNXR55984

37. glutamine synthetase (uaaGgla), EC 6.3.1.2
   ATP + Ammonium + Undecaprenyl-diphospho-N-acetylmuramoyl-(N-acetylglucosamine)-L-alanyl-gamma-D-glutamyl-L-lysyl-D-alanyl-D-alanine => ADP + H+ + phosphate + Undecaprenyl-diphospho-N-acetylmuramoyl-(N-acetylglucosamine)-L-alanyl-D-isoglutaminyl-L-lysyl-D-alanyl-D-alanine  (cytosol)
   Genes: EC180200_RS22790
   MetaNetX MNXR83020

38. Undecaprenyl diphosphate synthase, EC 2.5.1.31
   Farnesyl diphosphate + 8 Isopentenyl diphosphate => 8 Diphosphate + Undecaprenyl diphosphate  (cytosol)
   Genes: EC180200_RS02770
   MetaNetX MNXR55990

39. URFGTT, EC 2.1.1.-
   2-Octaprenyl-6-methoxy-1,4-benzoquinone + S-Adenosyl-L-methionine => 2-Octaprenyl-3-methyl-6-methoxy-1,4-benzoquinone + S-Adenosyl-L-homocysteine + H+  (cytosol)
   Genes: 1116104.3.4300_13.peg
   MetaNetX MNXR56039

Genes: EC180200_RS22310, WP_001388877.1, WP_000192748.1, EC180200_RS17215, EC180200_RS00350, EC180200_RS02335, WP_000964131.1, WP_000372367.1, EC180200_RS14830, WP_001390129.1, EC180200_RS08255, EC180200_RS19915, 1116104.3.4203_5_4.peg, EC180200_RS22790, EC180200_RS23750, WP_001272796.1, EC180200_RS18530, EC180200_RS07820, EC180200_RS20050, EC180200_RS02655, 1116104.3.3655_3.peg, EC180200_RS22340, EC180200_RS22345, EC180200_RS02325, WP_000016559.1, EC180200_RS02350, EC180200_RS02340, EC180200_RS02355, WP_000919231.1, WP_000044868.1, EC180200_RS19700, WP_001016695.1, EC180200_RS18520, WP_001305111.1, WP_000892317.1, EC180200_RS02770, 1116104.3.4300_13.peg